KBase model GCF_000737325.1: Phenylalanine metabolism
Organism: Sandaracinus amylolyticus
3 reactions and 7 genes.
The model file names no subsystems; reactions are grouped by the subsystem or pathway that their identifiers have in BiGG, VMH, KEGG or MetaCyc, so a group may be only a fragment of its pathway.

reaction | equation | compartment | EC | gene rule | PMID
rxn04750_c0: (S)-3-hydroxyacyl-CoA:NAD+ oxidoreductase | NAD + 4 H+ + (3S)-3-Hydroxyadipyl-CoA <=> NADH + 3-Oxoadipyl-CoA | cytosol | 1.1.1.157, 1.1.1.35 | DB32_RS24005 and DB32_RS28625 and DB32_RS10775 and DB32_RS09510 | -
rxn00493_c0: L-Phenylalanine:2-oxoglutarate aminotransferase | 2-Oxoglutarate + L-Phenylalanine <=> L-Glutamate + Phenylpyruvate | cytosol | 2.6.1.1, 2.6.1.5, 2.6.1.57 | DB32_RS27435 | -
rxn00999_c0: Phenylpyruvate:oxygen oxidoreductase (hydroxylating,decarboxylating) | O2 + Phenylpyruvate => CO2 + 2-Hydroxyphenylacetate | cytosol | 1.13.11.27 | DB32_RS25275 and DB32_RS05995 | -